One subsystem of Gut microbiome atlas model msp_0686, a genome-scale metabolic model of [Ruminococcus] sp. CAG:382 (metagenomic species pangenome msp_0686): 9 reactions.
The model file names no subsystems; reactions are grouped by the subsystem or pathway that their identifiers have in BiGG, VMH, KEGG or MetaCyc, so a group may be only a fragment of its pathway.

- 2 Cytochrome c3+ + L-Lactate -> Pyruvate + 2 H+ + 2 Cytochrome c2+ in the cytosol. (S)-Lactate:ferricytochrome-c 2-oxidoreductase (EC 1.1.2.3), no gene assigned.
- NAD + L-Malate <-> NADH + CO2 + Pyruvate in the cytosol. (S)-Malate:NADP+ oxidoreductase(oxaloacetate-decarboxylating) (EC 1.1.1.38, 1.1.1.39, 1.1.1.40, 4.1.1.3), no gene assigned.
- NADP + L-Malate <-> NADPH + CO2 + Pyruvate in the cytosol. (S)-Malate:NADP+ oxidoreductase(oxaloacetate-decarboxylating) (EC 1.1.1.38, 1.1.1.39, 1.1.1.40, 4.1.1.3), no gene assigned.
- NADH + Pyruvate + H+ -> NAD + D-Lactate in the cytosol. (R)-Lactate:NAD+ oxidoreductase (EC 1.1.1.28), no gene assigned.
- PPi + AMP + Phosphoenolpyruvate -> ATP + Phosphate + Pyruvate + H+ in the cytosol. ATP:pyruvate,orthophosphate phosphotransferase (EC 2.7.9.1), no gene assigned.
- Oxaloacetate + H+ -> CO2 + Pyruvate in the cytosol. Oxaloacetate carboxy-lyase (EC 4.1.1.3), no gene assigned.
- CoA + Acetyl adenylate -> AMP + Acetyl-CoA in the cytosol. Acetyl adenylate:CoA ligase (AMP-forming) (EC 6.2.1.1), no gene assigned.
- PPi + Acetyl adenylate -> ATP + Acetate + H+ in the cytosol. Acetate:CoA ligase (AMP-forming) (EC 6.2.1.1), no gene assigned.
- Phosphoenolpyruvate + NDP -> Pyruvate + NTP in the cytosol. NTP:pyruvate O2-phosphotransferase (EC 2.7.1.40), no gene assigned.

Subsystem: Pyruvate metabolism